Selenoamino acid metabolism in an organism or community that the file does not name
Subsystem of SRR9222405.asm1 (Gibbons-Lab/2021_microbiome_course_data), a genome-scale metabolic model of an organism or community that the file does not name. It holds 6 reactions and 8 genes.
The model file names no subsystems; reactions are grouped by the subsystem or pathway that their identifiers have in BiGG, VMH, KEGG or MetaCyc, so a group may be only a fragment of its pathway.

1. Se-Adenosylselenohomocysteine hydrolase, EC 3.3.1.1
   H2O + Se-Adenosylselenohomocysteine → Adenosine + Selenohomocysteine  (cytosol)
   Genes: k141_453_39

2. Se-Adenosylselenohomocysteine hydrolase, EC 3.3.1.1
   H2O + Se-Adenosylselenohomocysteine ⇌ Adenosine + Selenohomocysteine  (cytosol)
   Genes: k141_157_12

3. Selenate adenylyltransferase, EC 2.7.7.4
   ATP + H+ + Selenate → Adenylylselenate + Diphosphate  (cytosol)
   Genes: k141_452_58 or (k141_147_1 and k141_452_56)

4. Adenylyl-selenate kinase, EC 2.7.1.25
   Adenylylselenate + ATP → 3'-Phosphoadenylylselenate + ADP + H+  (cytosol)
   Genes: k141_452_58 or (k141_147_1 and k141_452_56)

5. O3-Acetyl-L-serine acetate-lyase (adding hydrogen sulfide), cytosol, EC 2.5.1.47
   O-Acetyl-L-serine + Selenide → Acetate + Selenocysteine  (cytosol)
   Genes: k141_537_1

6. Selenocysteine lyase (nadph)
   NADPH + Selenocysteine → L-Alanine + NADP+ + Selenide  (cytosol)
   Genes: k141_28_23 or k141_434_48